Vitamin B6 metabolism in Prevotella dentalis DSM 3688
Subsystem of KBase model GCF_000242335.1, a genome-scale metabolic model of Prevotella dentalis DSM 3688. It holds 8 reactions and 7 genes.
The model file names no subsystems; reactions are grouped by the subsystem or pathway that their identifiers have in BiGG, VMH, KEGG or MetaCyc, so a group may be only a fragment of its pathway.

1. D-erythrose 4-phosphate:NAD+ oxidoreductase (rxn01331_c0), EC 1.2.1.72
   H2O + NAD + D-Erythrose4-phosphate → NADH + 2 H+ + 4-Phosphoerythronate  (cytosol)
   Genes: PREDE_RS10595

2. NAD-dependent threonine 4-phosphate dehydrogenase (rxn03951_c0), EC 1.1.1.262
   NAD + 4-(Phosphonooxy)-threonine ⇌ NADH + H+ + 2-Amino-3-oxo-4-phosphonooxybutyrate  (cytosol)
   Genes: PREDE_RS04355

3. ATP:pyridoxal 5'-phosphotransferase (rxn00124_c0), EC 2.7.1.35
   ATP + Pyridoxal ⇌ ADP + Pyridoxal phosphate + H+  (cytosol)
   Genes: PREDE_RS06045

4. O-Phospho-4-hydroxy-L-threonine phospho-lyase (adding water) (rxn03446_c0), EC 4.2.3.1
   H2O + 4-(Phosphonooxy)-threonine → Phosphate + 4-Hydroxy-L-threonine  (cytosol)
   Genes: PREDE_RS11300

5. ATP:pyridoxine 5'-phosphotransferase (rxn01396_c0), EC 2.7.1.-, 2.7.1.35
   ATP + Pyridoxol ⇌ ADP + H+ + Pyridoxine phosphate  (cytosol)
   Genes: PREDE_RS06045

6. ATP:pyridoxal 5'-phosphotransferase (rxn01807_c0), EC 2.7.1.35
   ATP + PM ⇌ ADP + H+ + Pyridoxamine phosphate  (cytosol)
   Genes: PREDE_RS06045

7. Pyridoxal 5-phosphate synthase (rxn05144_c0)
   L-Glutamine + Glyceraldehyde3-phosphate + D-Ribulose5-phosphate → 3 H2O + Phosphate + Pyridoxal phosphate + L-Glutamate + H+  (cytosol)
   Genes: PREDE_RS08620 or PREDE_RS08625

8. O-Phospho-4-hydroxy-L-threonine:2-oxoglutarate aminotransferase (rxn03445_c0), EC 2.6.1.52
   2-Oxoglutarate + 4-(Phosphonooxy)-threonine ⇌ L-Glutamate + 2-Oxo-3-hydroxy-4-phosphobutanoate  (cytosol)
   Genes: PREDE_RS02855

Genes: PREDE_RS10595, PREDE_RS04355, PREDE_RS06045, PREDE_RS11300, PREDE_RS08620, PREDE_RS08625, PREDE_RS02855